One subsystem of Brevundimonas-naejangsanensis (paromita98/RECONSTRUCTION-OF-GENOME-SCALE-METABOLIC-MODEL), a genome-scale metabolic model of Brevundimonas naejangsanensis: 3 reactions and 1 gene.

reaction | equation | compartment | EC | gene rule | PMID
Fe2+:NAD+ oxidoreductase | 2 fe3 + NADH → H+ + 2 Fe2+ + NAD | cytosol | 1.16.1.7 | - | -
Superoxide:superoxide oxidoreductase | 2 H+ + 2 O2- → H2O2 + O2 | cytosol | 1.15.1.1 | NZ_CP032707_1_1742017_1742610 | -
L-methionine:2-oxo-acid aminotransferase | L-Methionine + 2-Oxo acid ⇌ H+ + L-Amino acid + 4-methylthio 2-oxobutyrate | cytosol | 2.6.1.88 | - | -

Subsystem: ethylene biosynthesis III (microbes)